One subsystem of B_producta (DriesClose/Validation-PaRMMoSaHN), a genome-scale metabolic model of an organism or community that the file does not name: 3 reactions and 1 gene.

1. Succinate-semialdehyde:NAD+ oxidoreductase, EC 1.2.1.24
   H2O + NAD + 4-Oxobutanoate -> 2 H+ + NADH + Succinate  (cytosol)
   Genes: OCPOBL_13455

2. Succinate-semialdehyde:NADP+ oxidoreductase, EC 1.2.1.79
   H2O + NADP + 4-Oxobutanoate -> 2 H+ + NADPH + Succinate  (cytosol)
   Genes: OCPOBL_13455

3. 4-hydroxybutanoate:NADP+ oxidoreductase, EC 1.2.1.16
   H+ + NADPH + 4-Oxobutanoate -> NADP + 4-Hydroxybutanoate  (cytosol)
   Genes: OCPOBL_13455

Subsystem: 4-aminobutanoate degradation III